One subsystem of EMBL GEMs Bradyrhizobium elkanii USDA 76, a genome-scale metabolic model of Bradyrhizobium elkanii USDA 76: 3 reactions and 3 genes.
The model file names no subsystems; reactions are grouped by the subsystem or pathway that their identifiers have in BiGG, VMH, KEGG or MetaCyc, so a group may be only a fragment of its pathway.

reaction | equation | compartment | EC | gene rule | PMID
Betaine-aldehyde dehydrogenase | Betaine aldehyde + H2O + NAD+ → Glycine betaine + 2 H+ + NADH | cytosol | 1.2.1.8 | JEY66_RS05335 | -
Glycine-cleavage complex | Glycine + H+ + Lipoylprotein → CO2 + S Aminomethyldihydrolipoylprotein | cytosol | 1.4.4.2 | gcvP | -
SER AL | L-Serine → H+ + Pyruvate + Ammonia | cytosol | 4.3.1.19 | ilvA | -

Subsystem: Glycine, serine and threonine metabolism